Phenylalanine, tyrosine and tryptophan biosynthesis - Acidovorax sp. FHTAMBA
KEGG pathway acix00400
Organism: Acidovorax sp. FHTAMBA (Prokaryotes > Bacteria > Betaproteobacteria > Acidovorax)
The steps and any description are KEGG's general ones. This genome's genes are matched to them by orthology.
Only part of this genome's gene assignments is listed here.
Class: Metabolism > Amino acid metabolism

## Reactions
* 2-Dehydro-3-deoxy-D-arabino-heptonate 7-phosphate => 3-Dehydroquinate. 2-Dehydro-3-deoxy-D-arabino-heptonate 7-phosphate <=> 3-Dehydroquinate + Orthophosphate (R03083, EC 4.2.3.4). Catalysed by 3-dehydroquinate synthase: aroB (AAFF19_05655).
* Chorismate => Anthranilate. Chorismate + Ammonia <=> Anthranilate + Pyruvate + H2O (R00985, EC 4.1.3.27). Catalysed by anthranilate synthase component I: trpE (AAFF19_21920).
* Chorismate => Anthranilate. Chorismate + L-Glutamine <=> Anthranilate + Pyruvate + L-Glutamate (R00986, EC 4.1.3.27). Catalysed by anthranilate synthase component I: trpE.
* Chorismate <=> Prephenate (R01715, EC 5.4.99.5). Catalysed by chorismate mutase / prephenate dehydratase: pheA (AAFF19_14770).
* Prephenate => Phenylpyruvate. Prephenate <=> Phenylpyruvate + H2O + CO2 (R01373, EC 4.2.1.51). Catalysed by chorismate mutase / prephenate dehydratase: pheA.
* L-Arogenate => L-Phenylalanine. L-Arogenate <=> L-Phenylalanine + H2O + CO2 (R00691, EC 4.2.1.51). Catalysed by chorismate mutase / prephenate dehydratase: pheA.
